Pathway: Metabolic pathways - Gynuella sunshinyii (part 3 of 9)
KEGG pathway gsn01100
Organism: Gynuella sunshinyii (Prokaryotes > Bacteria > other Gammaproteobacteria > Gynuella)
Derived from the reference map by orthology, which does not show that the pathway is active here.

Pyrimidine deoxyribonucleotide biosynthesis, UDP => dTTP (module M00938, complete in this genome):
4) dUMP <=> dTMP. dUMP + 5,10-Methylenetetrahydrofolate <=> Dihydrofolate + dTMP (R02101, EC 2.1.1.45). Catalysed by thymidylate synthase: YC6258_04844.
5) dTMP <=> dTDP. ATP + dTMP <=> ADP + dTDP (R02094, EC 2.7.4.9). Catalysed by dTMP kinase: YC6258_03289.
6) dTDP <=> dTTP. ATP + dTDP <=> ADP + dTTP (R02093, EC 2.7.4.6). Catalysed by nucleoside-diphosphate kinase: YC6258_02449.

Adenine ribonucleotide degradation, AMP => Urate (module M00958, complete in this genome):
1) AMP <=> IMP. Reaction R00181. No gene is listed for this step.
2) IMP <=> Inosine. IMP + H2O <=> Inosine + Orthophosphate (R01126, EC 3.1.3.5, 3.1.3.-). Catalysed by 5'-nucleotidase: YC6258_01115; 5'-nucleotidase / UDP-sugar diphosphatase: YC6258_05687; GMP/IMP 5'-nucleotidase: YC6258_05713.
3) From the substrate of step 1: AMP <=> Adenosine. AMP + H2O <=> Adenosine + Orthophosphate (R00183, EC 3.1.3.5). Catalysed by 5'-nucleotidase: YC6258_01115; 5'-nucleotidase / UDP-sugar diphosphatase: YC6258_05687.
4) Adenosine <=> Inosine. Adenosine + H2O <=> Inosine + Ammonia (R01560, EC 3.5.4.4). Catalysed by purine-nucleoside/S-methyl-5'-thioadenosine phosphorylase / adenosine deaminase: YC6258_05383.
5) Inosine <=> Hypoxanthine. Inosine + Orthophosphate <=> Hypoxanthine + alpha-D-Ribose 1-phosphate (R01863, EC 2.4.2.1). Catalysed by purine-nucleoside phosphorylase: YC6258_01004; purine-nucleoside/S-methyl-5'-thioadenosine phosphorylase / adenosine deaminase: YC6258_05383; purine/pyrimidine-nucleoside phosphorylase: YC6258_04534.
6) Hypoxanthine <=> Xanthine. Hypoxanthine + NAD+ + H2O <=> Xanthine + NADH + H+ (R01768, EC 1.17.1.4). Catalysed by xanthine dehydrogenase small subunit: YC6258_00083; xanthine dehydrogenase large subunit: YC6258_00082.
7) Xanthine <=> Urate. Xanthine + NAD+ + H2O <=> Urate + NADH + H+ (R02103, EC 1.17.1.4). Catalysed by xanthine dehydrogenase small subunit: YC6258_00083; xanthine dehydrogenase large subunit: YC6258_00082.

Guanine ribonucleotide biosynthesis, IMP => GDP,GTP (module M00050, complete in this genome):
1) IMP <=> Xanthosine 5'-phosphate. IMP + NAD+ + H2O <=> Xanthosine 5'-phosphate + NADH + H+ (R01130, EC 1.1.1.205). Catalysed by IMP dehydrogenase: YC6258_02461.
2) Xanthosine 5'-phosphate <=> GMP. ATP + Xanthosine 5'-phosphate + Ammonia <=> AMP + Diphosphate + GMP (R01230, EC 6.3.5.2). Catalysed by GMP synthase (glutamine-hydrolysing): YC6258_02462. Alternatively: ATP + Xanthosine 5'-phosphate + L-Glutamine + H2O <=> AMP + Diphosphate + GMP + L-Glutamate (R01231, EC 6.3.5.2). Catalysed by GMP synthase (glutamine-hydrolysing): YC6258_02462.
3) GMP <=> GDP. ATP + GMP <=> ADP + GDP (R00332, EC 2.7.4.8). Catalysed by guanylate kinase: YC6258_00159.
4) GDP <=> GTP. ATP + GDP <=> ADP + GTP (R00330, EC 2.7.4.6). Catalysed by nucleoside-diphosphate kinase: YC6258_02449.

Pyrimidine ribonucleotide biosynthesis, UMP => UDP/UTP,CDP/CTP (module M00052, complete in this genome):
1) UMP <=> UDP. ATP + UMP <=> ADP + UDP (R00158, EC 2.7.4.22). Catalysed by uridylate kinase: YC6258_02637.
2) UDP <=> UTP. ATP + UDP <=> ADP + UTP (R00156, EC 2.7.4.6). Catalysed by nucleoside-diphosphate kinase: YC6258_02449.
3) UTP <=> CTP. ATP + UTP + Ammonia <=> ADP + Orthophosphate + CTP (R00571, EC 6.3.4.2). Catalysed by CTP synthase: YC6258_02654. Alternatively: ATP + UTP + L-Glutamine + H2O <=> ADP + Orthophosphate + CTP + L-Glutamate (R00573, EC 6.3.4.2). Catalysed by CTP synthase: YC6258_02654.
4) CTP <=> CDP. ATP + CDP <=> ADP + CTP (R00570, EC 2.7.4.6). Catalysed by nucleoside-diphosphate kinase: YC6258_02449.

Ectoine biosynthesis, aspartate => ectoine (module M00033, complete in this genome):
1) L-Aspartate <=> 4-Phospho-L-aspartate. Reaction R00480 (YC6258_02537, YC6258_03086), as in step 1 of module M00016.
2) 4-Phospho-L-aspartate <=> L-Aspartate 4-semialdehyde. Reaction R02291 (YC6258_02947), as in step 2 of module M00016.
3) L-Aspartate 4-semialdehyde <=> L-2,4-Diaminobutanoate. L-Glutamate + L-Aspartate 4-semialdehyde <=> 2-Oxoglutarate + L-2,4-Diaminobutanoate (R06977, EC 2.6.1.76). Catalysed by diaminobutyrate-2-oxoglutarate transaminase: YC6258_03083, YC6258_03352, YC6258_03435.
4) L-2,4-Diaminobutanoate <=> N(gamma)-Acetyldiaminobutyrate. L-2,4-Diaminobutanoate + Acetyl-CoA <=> N(gamma)-Acetyldiaminobutyrate + CoA (R06978, EC 2.3.1.178). Catalysed by L-2,4-diaminobutyric acid acetyltransferase: YC6258_03082.
5) N(gamma)-Acetyldiaminobutyrate <=> Ectoine. N(gamma)-Acetyldiaminobutyrate <=> H2O + Ectoine (R06979, EC 4.2.1.108). Catalysed by L-ectoine synthase: YC6258_03084.

Glucuronate degradation, glucuronate => pyruvate + glyceraldehyde-3P (module M00061, complete in this genome):
1) D-Glucuronate <=> D-Fructuronate (R01482, EC 5.3.1.12). Catalysed by glucuronate isomerase: YC6258_02778, YC6258_05022.
2) D-Fructuronate <=> D-Mannonate. D-Mannonate + NAD+ <=> D-Fructuronate + NADH + H+ (R02454, EC 1.1.1.57). Catalysed by fructuronate reductase: YC6258_04009, YC6258_05021.
3) D-Mannonate <=> 2-Dehydro-3-deoxy-D-gluconate. D-Mannonate <=> 2-Dehydro-3-deoxy-D-gluconate + H2O (R05606, EC 4.2.1.8). Catalysed by mannonate dehydratase: YC6258_04003; mannonate dehydratase: YC6258_05020.
4) 2-Dehydro-3-deoxy-D-gluconate <=> 2-Dehydro-3-deoxy-6-phospho-D-gluconate. ATP + 2-Dehydro-3-deoxy-D-gluconate <=> ADP + 2-Dehydro-3-deoxy-6-phospho-D-gluconate (R01541, EC 2.7.1.45). Catalysed by 2-dehydro-3-deoxygluconokinase: YC6258_01165.
5) 2-Dehydro-3-deoxy-6-phospho-D-gluconate <=> Pyruvate + D-Glyceraldehyde 3-phosphate. 2-Dehydro-3-deoxy-6-phospho-D-gluconate <=> D-Glyceraldehyde 3-phosphate + Pyruvate (R05605, EC 4.1.2.14). Catalysed by 2-dehydro-3-deoxyphosphogluconate aldolase / (4S)-4-hydroxy-2-oxoglutarate aldolase: YC6258_01166, YC6258_02927.

Histidine degradation, histidine => N-formiminoglutamate => glutamate (module M00045, complete in this genome):
1) L-Histidine <=> Urocanate. L-Histidine <=> Urocanate + Ammonia (R01168, EC 4.3.1.3). Catalysed by histidine ammonia-lyase: YC6258_03186.
2) Urocanate <=> 4-Imidazolone-5-propanoate. 4-Imidazolone-5-propanoate <=> Urocanate + H2O (R02914, EC 4.2.1.49). Catalysed by urocanate hydratase: YC6258_03187.
3) 4-Imidazolone-5-propanoate <=> N-Formimino-L-glutamate. 4-Imidazolone-5-propanoate + H2O <=> N-Formimino-L-glutamate (R02288, EC 3.5.2.7). Catalysed by imidazolonepropionase: YC6258_03185.
4) N-Formimino-L-glutamate <=> N-Formyl-L-glutamate. N-Formimino-L-glutamate + H2O <=> N-Formyl-L-glutamate + Ammonia (R02286, EC 3.5.3.13). Catalysed by formimidoylglutamate deiminase: YC6258_03189.
5) N-Formyl-L-glutamate <=> L-Glutamate. N-Formyl-L-glutamate + H2O <=> Formate + L-Glutamate (R00525, EC 3.5.1.68). Catalysed by N-formylglutamate deformylase: YC6258_03184.

NAD biosynthesis, aspartate => quinolinate => NAD (module M00115, complete in this genome):
1) L-Aspartate <=> Iminoaspartate. L-Aspartate + Oxygen <=> Iminoaspartate + Hydrogen peroxide (R00481, EC 1.4.3.16). Catalysed by L-aspartate oxidase: YC6258_02494.
2) Iminoaspartate <=> Quinolinate. Quinolinate + 2 H2O + Orthophosphate <=> Iminoaspartate + Glycerone phosphate (R04292, EC 2.5.1.72). Catalysed by quinolinate synthase: YC6258_02588.
3) Quinolinate <=> Nicotinate D-ribonucleotide. Nicotinate D-ribonucleotide + Diphosphate + CO2 <=> Quinolinate + 5-Phospho-alpha-D-ribose 1-diphosphate (R03348, EC 2.4.2.19). Catalysed by nicotinate-nucleotide pyrophosphorylase (carboxylating): YC6258_02409.
4) Nicotinate D-ribonucleotide <=> Deamino-NAD+. ATP + Nicotinate D-ribonucleotide <=> Diphosphate + Deamino-NAD+ (R03005, EC 2.7.7.1, 2.7.7.18). Catalysed by nicotinate-nucleotide adenylyltransferase: YC6258_02423; HTH-type transcriptional regulator, transcriptional repressor of NAD biosynthesis genes: YC6258_03347; bifunctional NMN adenylyltransferase/nudix hydrolase: YC6258_02135.
5) Deamino-NAD+ <=> NAD+. ATP + Deamino-NAD+ + L-Glutamine + H2O <=> AMP + Diphosphate + NAD+ + L-Glutamate (R00257, EC 6.3.5.1). Catalysed by NAD+ synthase (glutamine-hydrolysing): YC6258_05386.

Pantothenate biosynthesis, valine/L-aspartate => pantothenate (module M00119, complete in this genome):
1) L-Valine <=> 3-Methyl-2-oxobutanoic acid. Reaction R01214 (YC6258_01867, YC6258_04611), as in step 5 of module M00019.
2) 3-Methyl-2-oxobutanoic acid <=> 2-Dehydropantoate. 5,10-Methylenetetrahydrofolate + 3-Methyl-2-oxobutanoic acid + H2O <=> Tetrahydrofolate + 2-Dehydropantoate (R01226, EC 2.1.2.11). Catalysed by 3-methyl-2-oxobutanoate hydroxymethyltransferase: YC6258_04263, YC6258_05216.
3) 2-Dehydropantoate <=> (R)-Pantoate. (R)-Pantoate + NADP+ <=> 2-Dehydropantoate + NADPH + H+ (R02472, EC 1.1.1.169). Catalysed by 2-dehydropantoate 2-reductase: YC6258_04505.
4) New starting compound: L-Aspartate <=> beta-Alanine. L-Aspartate <=> beta-Alanine + CO2 (R00489, EC 4.1.1.11). Catalysed by aspartate 1-decarboxylase: YC6258_05218.
5) (R)-Pantoate + beta-Alanine <=> Pantothenate. ATP + (R)-Pantoate + beta-Alanine <=> AMP + Diphosphate + Pantothenate (R02473, EC 6.3.2.1). Catalysed by pantoate--beta-alanine ligase: YC6258_05217.

Coenzyme A biosynthesis, pantothenate => CoA (module M00120, complete in this genome):
1) Pantothenate <=> D-4'-Phosphopantothenate. ATP + Pantothenate <=> ADP + D-4'-Phosphopantothenate (R03018, EC 2.7.1.33). Catalysed by type III pantothenate kinase: YC6258_05579.
2) D-4'-Phosphopantothenate <=> (R)-4'-Phosphopantothenoyl-L-cysteine. CTP + D-4'-Phosphopantothenate + L-Cysteine <=> CMP + Diphosphate + (R)-4'-Phosphopantothenoyl-L-cysteine (R04231, EC 6.3.2.5). Catalysed by phosphopantothenoylcysteine decarboxylase / phosphopantothenate---cysteine ligase: YC6258_01084.
3) (R)-4'-Phosphopantothenoyl-L-cysteine <=> Pantetheine 4'-phosphate. (R)-4'-Phosphopantothenoyl-L-cysteine <=> Pantetheine 4'-phosphate + CO2 (R03269, EC 4.1.1.36). Catalysed by phosphopantothenoylcysteine decarboxylase / phosphopantothenate---cysteine ligase: YC6258_01084.
4) Pantetheine 4'-phosphate <=> Dephospho-CoA. ATP + Pantetheine 4'-phosphate <=> Diphosphate + Dephospho-CoA (R03035, EC 2.7.7.3). Catalysed by pantetheine-phosphate adenylyltransferase: YC6258_01520.
5) Dephospho-CoA <=> CoA. ATP + Dephospho-CoA <=> ADP + CoA (R00130, EC 2.7.1.24). Catalysed by dephospho-CoA kinase: YC6258_02403.

Biotin biosynthesis, pimeloyl-ACP/CoA => biotin (module M00123, complete in this genome):
1) Pimeloyl-[acyl-carrier protein] <=> 8-Amino-7-oxononanoate. Pimeloyl-[acyl-carrier protein] + L-Alanine <=> 8-Amino-7-oxononanoate + Acyl-carrier protein + CO2 (R10124, EC 2.3.1.47). Catalysed by 8-amino-7-oxononanoate synthase: YC6258_05278.
2) New starting compound: Pimeloyl-CoA <=> 8-Amino-7-oxononanoate. Pimeloyl-CoA + L-Alanine <=> 8-Amino-7-oxononanoate + CoA + CO2 (R03210, EC 2.3.1.47). Catalysed by 8-amino-7-oxononanoate synthase: YC6258_05278.
3) 8-Amino-7-oxononanoate <=> 7,8-Diaminononanoate. S-Adenosyl-L-methionine + 8-Amino-7-oxononanoate <=> S-Adenosyl-4-methylthio-2-oxobutanoate + 7,8-Diaminononanoate (R03231, EC 2.6.1.62). Catalysed by adenosylmethionine---8-amino-7-oxononanoate aminotransferase: YC6258_05280.
4) 7,8-Diaminononanoate <=> Dethiobiotin. ATP + 7,8-Diaminononanoate + CO2 <=> ADP + Orthophosphate + Dethiobiotin (R03182, EC 6.3.3.3). Catalysed by dethiobiotin synthetase: YC6258_05279.
5) Dethiobiotin <=> Biotin. Dethiobiotin + Sulfur donor + 2 S-Adenosyl-L-methionine + 2 e- + 2 H+ <=> Biotin + 2 L-Methionine + 2 5'-Deoxyadenosine (R01078, EC 2.8.1.6). Catalysed by biotin synthase: YC6258_00784.

Galacturonate degradation, bacteria, galacturonate => pyruvate + glyceraldehyde-3P (module M00631, complete in this genome):
1) D-Galacturonate <=> D-Tagaturonate (R01983, EC 5.3.1.12). Catalysed by glucuronate isomerase: YC6258_02778, YC6258_05022.
2) D-Tagaturonate <=> D-Altronate. D-Altronate + NAD+ <=> D-Tagaturonate + NADH + H+ (R02555, EC 1.1.1.58). Catalysed by tagaturonate reductase: YC6258_02779.
3) D-Altronate <=> 2-Dehydro-3-deoxy-D-gluconate. D-Altronate <=> 2-Dehydro-3-deoxy-D-gluconate + H2O (R01540, EC 4.2.1.7). Catalysed by altronate hydrolase: YC6258_02780.
4) 2-Dehydro-3-deoxy-D-gluconate <=> 2-Dehydro-3-deoxy-6-phospho-D-gluconate. Reaction R01541 (YC6258_01165), as in step 4 of module M00061.
5) 2-Dehydro-3-deoxy-6-phospho-D-gluconate <=> Pyruvate + D-Glyceraldehyde 3-phosphate. Reaction R05605 (YC6258_01166, YC6258_02927), as in step 5 of module M00061.

Arginine succinyltransferase pathway, arginine => glutamate (module M00879, complete in this genome):
1) L-Arginine <=> N2-Succinyl-L-arginine. Succinyl-CoA + L-Arginine <=> CoA + N2-Succinyl-L-arginine (R00832, EC 2.3.1.109). Catalysed by arginine N-succinyltransferase: YC6258_05602, YC6258_05603.
2) N2-Succinyl-L-arginine <=> N2-Succinyl-L-ornithine. N2-Succinyl-L-arginine + 2 H2O <=> N2-Succinyl-L-ornithine + CO2 + 2 Ammonia (R04189, EC 3.5.3.23). Catalysed by succinylarginine dihydrolase: YC6258_05600.
3) N2-Succinyl-L-ornithine <=> N-Succinyl-L-glutamate 5-semialdehyde. N2-Succinyl-L-ornithine + 2-Oxoglutarate <=> N-Succinyl-L-glutamate 5-semialdehyde + L-Glutamate (R04217, EC 2.6.1.81). Catalysed by succinylornithine aminotransferase: YC6258_05604.
4) N-Succinyl-L-glutamate 5-semialdehyde <=> N-Succinyl-L-glutamate. N-Succinyl-L-glutamate 5-semialdehyde + NAD+ + H2O <=> N-Succinyl-L-glutamate + NADH + H+ (R05049, EC 1.2.1.71). Catalysed by succinylglutamic semialdehyde dehydrogenase: YC6258_05601.
5) N-Succinyl-L-glutamate <=> L-Glutamate. N-Succinyl-L-glutamate + H2O <=> L-Glutamate + Succinate (R00411, EC 3.5.1.96). Catalysed by succinylglutamate desuccinylase: YC6258_01488.

Molybdenum cofactor biosynthesis, GTP => molybdenum cofactor (module M00880, complete in this genome):
1) GTP <=> (8S)-3',8-Cyclo-7,8-dihydroguanosine 5'-triphosphate. GTP + S-Adenosyl-L-methionine + Reduced acceptor <=> (8S)-3',8-Cyclo-7,8-dihydroguanosine 5'-triphosphate + 5'-Deoxyadenosine + L-Methionine + Acceptor (R09394, EC 4.1.99.22). Catalysed by GTP 3',8-cyclase: YC6258_01546.
2) (8S)-3',8-Cyclo-7,8-dihydroguanosine 5'-triphosphate <=> Precursor Z. (8S)-3',8-Cyclo-7,8-dihydroguanosine 5'-triphosphate + H2O <=> Precursor Z + Diphosphate (R11372, EC 4.6.1.17). Catalysed by cyclic pyranopterin monophosphate synthase: YC6258_01543.
3) Precursor Z <=> Molybdopterin. Precursor Z + 2 Thiocarboxy-[sulfur-carrier protein] <=> Molybdopterin + 2 Sulfur-carrier protein (R09395, EC 2.8.1.12). Catalysed by molybdopterin synthase catalytic subunit: YC6258_01541.
4) Molybdopterin <=> Adenylated molybdopterin. ATP + Molybdopterin <=> Diphosphate + Adenylated molybdopterin (R09726, EC 2.7.7.75). Catalysed by molybdopterin adenylyltransferase: YC6258_01544.
5) Adenylated molybdopterin <=> Molybdoenzyme molybdenum cofactor. Adenylated molybdopterin + Molybdate <=> Molybdoenzyme molybdenum cofactor + AMP + H2O (R09735, EC 2.10.1.1). Catalysed by molybdopterin molybdotransferase: YC6258_05818.

Adenine ribonucleotide biosynthesis, IMP => ADP,ATP (module M00049, complete in this genome):
1) IMP <=> N6-(1,2-Dicarboxyethyl)-AMP. GTP + IMP + L-Aspartate <=> GDP + Orthophosphate + N6-(1,2-Dicarboxyethyl)-AMP (R01135, EC 6.3.4.4). Catalysed by adenylosuccinate synthase: YC6258_01030, YC6258_02336.
2) N6-(1,2-Dicarboxyethyl)-AMP <=> AMP. N6-(1,2-Dicarboxyethyl)-AMP <=> Fumarate + AMP (R01083, EC 4.3.2.2). Catalysed by adenylosuccinate lyase: YC6258_01031, YC6258_03354.
3) AMP <=> ADP. ATP + AMP <=> 2 ADP (R00127, EC 2.7.4.3). Catalysed by adenylate kinase: YC6258_04495.
4) ADP <=> ATP. ATP + NDP <=> ADP + Nucleoside triphosphate (R00331, EC 2.7.4.6). Catalysed by nucleoside-diphosphate kinase: YC6258_02449.

CMP-KDO biosynthesis, ribulose-5P => CMP-KDO (module M00063, complete in this genome):
1) D-Ribulose 5-phosphate <=> D-Arabinose 5-phosphate. D-Arabinose 5-phosphate <=> D-Ribulose 5-phosphate (R01530, EC 5.3.1.13). Catalysed by arabinose-5-phosphate isomerase: YC6258_01847.
2) D-Arabinose 5-phosphate <=> 3-Deoxy-D-manno-octulosonate 8-phosphate. 3-Deoxy-D-manno-octulosonate 8-phosphate + Orthophosphate <=> Phosphoenolpyruvate + D-Arabinose 5-phosphate + H2O (R03254, EC 2.5.1.55). Catalysed by 2-dehydro-3-deoxyphosphooctonate aldolase (KDO 8-P synthase): YC6258_03807.
3) 3-Deoxy-D-manno-octulosonate 8-phosphate <=> 3-Deoxy-D-manno-octulosonate. 3-Deoxy-D-manno-octulosonate 8-phosphate + H2O <=> 3-Deoxy-D-manno-octulosonate + Orthophosphate (R03350, EC 3.1.3.45). Catalysed by 3-deoxy-D-manno-octulosonate 8-phosphate phosphatase (KDO 8-P phosphatase): YC6258_03808.
4) 3-Deoxy-D-manno-octulosonate <=> CMP-3-deoxy-D-manno-octulosonate. CTP + 3-Deoxy-D-manno-octulosonate <=> Diphosphate + CMP-3-deoxy-D-manno-octulosonate (R03351, EC 2.7.7.38). Catalysed by 3-deoxy-manno-octulosonate cytidylyltransferase (CMP-KDO synthetase): YC6258_03796.

Glycine cleavage system (module M00621, complete in this genome):
1) Glycine + Lipoylprotein <=> [Protein]-S8-aminomethyldihydrolipoyllysine + CO2 (R03425, EC 1.4.4.2). Catalysed by glycine cleavage system P protein (glycine dehydrogenase): YC6258_04512.
2) [Protein]-S8-aminomethyldihydrolipoyllysine + Tetrahydrofolate <=> Dihydrolipoylprotein + 5,10-Methylenetetrahydrofolate + Ammonia (R04125, EC 2.1.2.10). Catalysed by glycine cleavage system T protein (aminomethyltransferase): YC6258_04510.
3) Dihydrolipoylprotein <=> Lipoylprotein. Dihydrolipoylprotein + NAD+ <=> Lipoylprotein + NADH + H+ (R03815, EC 1.8.1.4). Catalysed by dihydrolipoyl dehydrogenase: YC6258_03336, YC6258_05375.
4) From the substrate of step 2: Glycine + Tetrahydrofolate <=> Ammonia + 5,10-Methylenetetrahydrofolate. Glycine + Tetrahydrofolate + NAD+ <=> 5,10-Methylenetetrahydrofolate + Ammonia + CO2 + NADH + H+ (R01221, EC 1.4.1.27). Catalysed by glycine cleavage system P protein (glycine dehydrogenase): YC6258_04512; dihydrolipoyl dehydrogenase: YC6258_03336, YC6258_05375; glycine cleavage system T protein (aminomethyltransferase): YC6258_04510; glycine cleavage system H protein: YC6258_04511.

Galactose degradation, Leloir pathway, galactose => alpha-D-glucose-1P (module M00632, complete in this genome):
1) D-Galactose <=> alpha-D-Galactose (R10619, EC 5.1.3.3). Catalysed by aldose 1-epimerase: YC6258_04342.
2) alpha-D-Galactose <=> alpha-D-Galactose 1-phosphate. ATP + alpha-D-Galactose <=> ADP + alpha-D-Galactose 1-phosphate (R01092, EC 2.7.1.6). Catalysed by galactokinase: YC6258_04341.
3) alpha-D-Galactose 1-phosphate + UDP-glucose <=> UDP-alpha-D-galactose + D-Glucose 1-phosphate. UDP-glucose + alpha-D-Galactose 1-phosphate <=> D-Glucose 1-phosphate + UDP-alpha-D-galactose (R00955, EC 2.7.7.12). Catalysed by UDPglucose--hexose-1-phosphate uridylyltransferase: YC6258_04340.
4) UDP-alpha-D-galactose <=> UDP-glucose. UDP-glucose <=> UDP-alpha-D-galactose (R00291, EC 5.1.3.2). Catalysed by UDP-glucose 4-epimerase: YC6258_00411.

Leucine biosynthesis, 2-oxoisovalerate => 2-oxoisocaproate (module M00432, complete in this genome):
1) 3-Methyl-2-oxobutanoic acid + Acetyl-CoA <=> alpha-Isopropylmalate. alpha-Isopropylmalate + CoA <=> Acetyl-CoA + 3-Methyl-2-oxobutanoic acid + H2O (R01213, EC 2.3.3.13). Catalysed by 2-isopropylmalate synthase: YC6258_00708.
2) alpha-Isopropylmalate => (2R,3S)-3-Isopropylmalate. alpha-Isopropylmalate <=> 2-Isopropylmaleate + H2O (R03968, EC 4.2.1.33). Catalysed by 3-isopropylmalate/(R)-2-methylmalate dehydratase large subunit: YC6258_02944; 3-isopropylmalate/(R)-2-methylmalate dehydratase small subunit: YC6258_02945. Then: (2R,3S)-3-Isopropylmalate <=> 2-Isopropylmaleate + H2O (R04001, EC 4.2.1.33). Catalysed by 3-isopropylmalate/(R)-2-methylmalate dehydratase large subunit: YC6258_02944; 3-isopropylmalate/(R)-2-methylmalate dehydratase small subunit: YC6258_02945.
3) (2R,3S)-3-Isopropylmalate <=> 4-Methyl-2-oxopentanoate. (2R,3S)-3-Isopropylmalate + NAD+ <=> (2S)-2-Isopropyl-3-oxosuccinate + NADH + H+ (R04426, EC 1.1.1.85). Catalysed by 3-isopropylmalate dehydrogenase: YC6258_02946. Then: 4-Methyl-2-oxopentanoate + CO2 <=> (2S)-2-Isopropyl-3-oxosuccinate (R01652). Non-enzymatic.

Fatty acid biosynthesis, initiation (module M00082, complete in this genome):
1) Acetyl-CoA <=> Malonyl-CoA. ATP + Acetyl-CoA + HCO3- <=> ADP + Orthophosphate + Malonyl-CoA (R00742, EC 6.4.1.2). Catalysed by acetyl-CoA carboxylase, biotin carboxylase subunit: YC6258_02368; acetyl-CoA carboxylase carboxyl transferase subunit alpha: YC6258_02651; acetyl-CoA carboxylase carboxyl transferase subunit beta: YC6258_02953; acetyl-CoA carboxylase biotin carboxyl carrier protein: YC6258_02369.
2) Malonyl-CoA <=> Malonyl-[acyl-carrier protein]. Malonyl-CoA + Acyl-carrier protein <=> CoA + Malonyl-[acyl-carrier protein] (R01626, EC 2.3.1.39). Catalysed by [acyl-carrier-protein] S-malonyltransferase: YC6258_03283.
3) From the substrate of step 1: Acetyl-CoA <=> Acetyl-[acyl-carrier protein]. Reaction R01624. No gene is listed for this step.
4) Acetyl-[acyl-carrier protein] + Malonyl-[acyl-carrier protein] <=> Acetoacetyl-[acp]. Reaction R04355 (YC6258_00335, YC6258_02618, YC6258_03286, YC6258_05030, YC6258_05031), as in step 1 of module M00083.
- Alternative to steps 3-4: Acetyl-CoA + Malonyl-[acyl-carrier protein] <=> Acetoacetyl-[acp]. Acetyl-CoA + Malonyl-[acyl-carrier protein] <=> Acetoacetyl-[acp] + CoA + CO2 (R10707, EC 2.3.1.180). Catalysed by 3-oxoacyl-[acyl-carrier-protein] synthase III: YC6258_05665; acetoacetyl-[acyl-carrier protein] synthase: YC6258_03150.

Pyruvate oxidation, pyruvate => acetyl-CoA (module M00307, complete in this genome):
1) Pyruvate + Thiamin diphosphate => 2-(alpha-Hydroxyethyl)thiamine diphosphate. Pyruvate + Thiamin diphosphate <=> 2-(alpha-Hydroxyethyl)thiamine diphosphate + CO2 (R00014, EC 1.2.4.1, 2.2.1.6). Catalysed by pyruvate dehydrogenase E1 component: YC6258_02919; acetolactate synthase I/II/III large subunit: YC6258_01626, YC6258_05379; acetolactate synthase I/III small subunit: YC6258_05378; acetolactate synthase II small subunit: YC6258_01625.
2) 2-(alpha-Hydroxyethyl)thiamine diphosphate + Enzyme N6-(lipoyl)lysine <=> [Dihydrolipoyllysine-residue acetyltransferase] S-acetyldihydrolipoyllysine + Thiamin diphosphate (R03270, EC 1.2.4.1). Catalysed by pyruvate dehydrogenase E1 component: YC6258_02919.
3) [Dihydrolipoyllysine-residue acetyltransferase] S-acetyldihydrolipoyllysine => Acetyl-CoA + Enzyme N6-(dihydrolipoyl)lysine. Acetyl-CoA + Enzyme N6-(dihydrolipoyl)lysine <=> CoA + [Dihydrolipoyllysine-residue acetyltransferase] S-acetyldihydrolipoyllysine (R02569, EC 2.3.1.12). Catalysed by pyruvate dehydrogenase E2 component (dihydrolipoyllysine-residue acetyltransferase): YC6258_02918.
- Alternative to steps 1-3: Pyruvate <=> Acetyl-CoA. Pyruvate + CoA + NAD+ <=> Acetyl-CoA + CO2 + NADH + H+ (R00209, EC 1.2.1.104). Catalysed by pyruvate dehydrogenase E1 component: YC6258_02919; dihydrolipoyl dehydrogenase: YC6258_03336, YC6258_05375; pyruvate dehydrogenase E2 component (dihydrolipoyllysine-residue acetyltransferase): YC6258_02918. Alternatively: 2 Reduced ferredoxin + Acetyl-CoA + CO2 + 2 H+ <=> 2 Oxidized ferredoxin + Pyruvate + CoA (R01196, EC 1.2.7.1). Catalysed by pyruvate-ferredoxin/flavodoxin oxidoreductase: YC6258_05617. Alternatively: Pyruvate + CoA + Oxidized flavodoxin <=> Acetyl-CoA + CO2 + Reduced flavodoxin (R10866, EC 1.2.8.1). Catalysed by pyruvate-ferredoxin/flavodoxin oxidoreductase: YC6258_05617.
4) Enzyme N6-(dihydrolipoyl)lysine <=> Enzyme N6-(lipoyl)lysine. Reaction R07618 (YC6258_03336, YC6258_05375), as in step 6 of module M00009.

dTDP-L-Rha biosynthesis, Glc-1P => dTDP-L-Rha (module M00793, complete in this genome):
1) D-Glucose 1-phosphate <=> dTDP-glucose. dTTP + D-Glucose 1-phosphate <=> Diphosphate + dTDP-glucose (R02328, EC 2.7.7.24). Catalysed by glucose-1-phosphate thymidylyltransferase: YC6258_00399.
2) dTDP-glucose <=> dTDP-4-oxo-6-deoxy-D-glucose. dTDP-glucose <=> dTDP-4-oxo-6-deoxy-D-glucose + H2O (R06513, EC 4.2.1.46). Catalysed by dTDP-glucose 4,6-dehydratase: YC6258_00401.
3) dTDP-4-oxo-6-deoxy-D-glucose <=> dTDP-4-dehydro-beta-L-rhamnose (R06514, EC 5.1.3.13). Catalysed by dTDP-4-dehydrorhamnose 3,5-epimerase: YC6258_00398.
4) dTDP-4-dehydro-beta-L-rhamnose <=> dTDP-L-rhamnose. dTDP-L-rhamnose + NADP+ <=> dTDP-4-dehydro-beta-L-rhamnose + NADPH + H+ (R02777, EC 1.1.1.133). Catalysed by dTDP-4-dehydrorhamnose reductase: YC6258_00400, YC6258_04406.

Glycogen biosynthesis, glucose-1P => glycogen/starch (module M00854, complete in this genome):
1) D-Glucose 1-phosphate <=> UDP-glucose. UTP + D-Glucose 1-phosphate <=> Diphosphate + UDP-glucose (R00289, EC 2.7.7.9). Catalysed by UTP--glucose-1-phosphate uridylyltransferase: YC6258_02916.
2) UDP-glucose <=> Amylose. Reaction R00292. No gene is listed for this step.
3) From the substrate of step 1: D-Glucose 1-phosphate <=> ADP-glucose. ATP + D-Glucose 1-phosphate <=> Diphosphate + ADP-glucose (R00948, EC 2.7.7.27). Catalysed by glucose-1-phosphate adenylyltransferase: YC6258_02432.
4) ADP-glucose <=> Amylose. ADP-glucose + Amylose <=> ADP + Amylose (R02421, EC 2.4.1.21). Catalysed by starch synthase: YC6258_02431.
5) Amylose <=> Starch (R02110, EC 2.4.1.18). Catalysed by 1,4-alpha-glucan branching enzyme: YC6258_04863.

Lipoic acid biosynthesis, plants and bacteria, octanoyl-ACP => dihydrolipoyl-E2/H (module M00881, complete in this genome):
1) Octanoyl-[acp] <=> [Lipoyl-carrier protein E2]-N6-octanoyl-L-lysine. Octanoyl-[acp] + Lipoyl-carrier protein E2 <=> [Lipoyl-carrier protein E2]-N6-octanoyl-L-lysine + Acyl-carrier protein (R12427, EC 2.3.1.181). Catalysed by lipoyl(octanoyl) transferase: YC6258_02481.
2) [Lipoyl-carrier protein E2]-N6-octanoyl-L-lysine <=> Enzyme N6-(dihydrolipoyl)lysine. [Lipoyl-carrier protein E2]-N6-octanoyl-L-lysine + [Fe-S] cluster scaffold protein carrying a [4Fe-4S]2+ cluster + 2 S-Adenosyl-L-methionine + 2 Reduced [2Fe-2S] ferredoxin + 8 H+ <=> Enzyme N6-(dihydrolipoyl)lysine + [Fe-S] cluster scaffold protein + 2 Hydrogen sulfide + 4 Fe2+ + 2 L-Methionine + 2 5'-Deoxyadenosine + 2 Oxidized [2Fe-2S] ferredoxin (R12423, EC 2.8.1.8). Catalysed by lipoyl synthase: YC6258_02482.
3) From the substrate of step 1: Octanoyl-[acp] <=> [Glycine cleavage system H]-N6-octanoyl-L-lysine. Octanoyl-[acp] + Glycine cleavage system H <=> [Glycine cleavage system H]-N6-octanoyl-L-lysine + Acyl-carrier protein (R12428, EC 2.3.1.181). Catalysed by lipoyl(octanoyl) transferase: YC6258_02481.
4) [Glycine cleavage system H]-N6-octanoyl-L-lysine <=> Dihydrolipoylprotein. [Glycine cleavage system H]-N6-octanoyl-L-lysine + [Fe-S] cluster scaffold protein carrying a [4Fe-4S]2+ cluster + 2 S-Adenosyl-L-methionine + 2 Reduced [2Fe-2S] ferredoxin + 8 H+ <=> Dihydrolipoylprotein + [Fe-S] cluster scaffold protein + 2 Hydrogen sulfide + 4 Fe2+ + 2 L-Methionine + 2 5'-Deoxyadenosine + 2 Oxidized [2Fe-2S] ferredoxin (R12424, EC 2.8.1.8). Catalysed by lipoyl synthase: YC6258_02482.

Guanine ribonucleotide degradation, GMP => Urate (module M00959, complete in this genome):
1) GMP <=> Guanosine. GMP + H2O <=> Guanosine + Orthophosphate (R01227, EC 3.1.3.5, 3.1.3.-). Catalysed by 5'-nucleotidase: YC6258_01115; 5'-nucleotidase / UDP-sugar diphosphatase: YC6258_05687; GMP/IMP 5'-nucleotidase: YC6258_05713.
2) Guanosine <=> Guanine. Guanosine + Orthophosphate <=> Guanine + alpha-D-Ribose 1-phosphate (R02147, EC 2.4.2.1). Catalysed by purine-nucleoside phosphorylase: YC6258_01004; purine-nucleoside/S-methyl-5'-thioadenosine phosphorylase / adenosine deaminase: YC6258_05383; purine/pyrimidine-nucleoside phosphorylase: YC6258_04534.
3) Guanine <=> Xanthine. Guanine + H2O <=> Xanthine + Ammonia (R01676, EC 3.5.4.3). Catalysed by guanine deaminase: YC6258_00078.
4) Xanthine <=> Urate. Reaction R02103 (YC6258_00083, YC6258_00082), as in step 7 of module M00958.

Serine biosynthesis, glycerate-3P => serine (module M00020, complete in this genome):
1) 3-Phospho-D-glycerate <=> 3-Phosphonooxypyruvate. 3-Phospho-D-glycerate + NAD+ <=> 3-Phosphonooxypyruvate + NADH + H+ (R01513, EC 1.1.1.95). Catalysed by D-3-phosphoglycerate dehydrogenase / 2-oxoglutarate reductase: YC6258_01711, YC6258_01825, YC6258_05324.
2) 3-Phosphonooxypyruvate <=> O-Phospho-L-serine. O-Phospho-L-serine + 2-Oxoglutarate <=> 3-Phosphonooxypyruvate + L-Glutamate (R04173, EC 2.6.1.52). Catalysed by phosphoserine aminotransferase: YC6258_04418.
3) O-Phospho-L-serine <=> L-Serine. O-Phospho-L-serine + H2O <=> L-Serine + Orthophosphate (R00582, EC 3.1.3.3). Catalysed by phosphoserine phosphatase: YC6258_01028, YC6258_02005; phosphoserine / homoserine phosphotransferase: YC6258_03792.

Proline biosynthesis, glutamate => proline (module M00015, complete in this genome):
1) L-Glutamate <=> L-Glutamyl 5-phosphate. ATP + L-Glutamate <=> ADP + L-Glutamyl 5-phosphate (R00239, EC 2.7.2.11). Catalysed by glutamate 5-kinase: YC6258_04398.
2) L-Glutamyl 5-phosphate <=> L-Glutamate 5-semialdehyde. L-Glutamate 5-semialdehyde + Orthophosphate + NADP+ <=> L-Glutamyl 5-phosphate + NADPH + H+ (R03313, EC 1.2.1.41). Catalysed by glutamate-5-semialdehyde dehydrogenase: YC6258_02422.
3) L-Glutamate 5-semialdehyde <=> (S)-1-Pyrroline-5-carboxylate. L-Glutamate 5-semialdehyde <=> (S)-1-Pyrroline-5-carboxylate + H2O (R03314). Non-enzymatic.
4) (S)-1-Pyrroline-5-carboxylate <=> L-Proline. L-Proline + NADP+ <=> (S)-1-Pyrroline-5-carboxylate + NADPH + H+ (R01251, EC 1.5.1.2). Catalysed by pyrroline-5-carboxylate reductase: YC6258_00871, YC6258_05752.

Betaine biosynthesis, choline => betaine (module M00555, complete in this genome):
1) Choline <=> Betaine aldehyde. Choline + Acceptor <=> Betaine aldehyde + Reduced acceptor (R01025, EC 1.1.99.1). Catalysed by choline dehydrogenase: YC6258_01681.
2) Betaine aldehyde <=> Betaine. Betaine aldehyde + NAD+ + H2O <=> Betaine + NADH + 2 H+ (R02565, EC 1.2.1.8). Catalysed by betaine-aldehyde dehydrogenase: YC6258_01682. Alternatively: Betaine aldehyde + NADP+ + H2O <=> Betaine + NADPH + 2 H+ (R02566, EC 1.2.1.8). Catalysed by betaine-aldehyde dehydrogenase: YC6258_01682.

Dissimilatory nitrate reduction, nitrate => ammonia (module M00530, complete in this genome):
1) Nitrate <=> Nitrite. Nitrite + Acceptor + H2O <=> Nitrate + Reduced acceptor (R00798, EC 1.7.99.-). Catalysed by assimilatory nitrate reductase catalytic subunit: YC6258_05208; nitrate reductase (cytochrome): YC6258_01538; nitrate reductase (cytochrome), electron transfer subunit: YC6258_01539. Alternatively: 2 Ferrocytochrome + Nitrate <=> 2 Ferricytochrome + Nitrite + H2O (R03071, EC 1.9.6.1). Catalysed by nitrate reductase (cytochrome): YC6258_01538.
2) Nitrite <=> Ammonia. Ammonia + 3 NAD+ + 2 H2O <=> Nitrite + 3 NADH + 3 H+ (R00787, EC 1.7.1.15). Catalysed by nitrite reductase (NADH) large subunit: YC6258_01943, YC6258_05209; nitrite reductase (NADH) small subunit: YC6258_01942.

Phosphatidylethanolamine (PE) biosynthesis, PA => PS => PE (module M00093, complete in this genome):
1) Phosphatidate <=> CDP-diacylglycerol. CTP + Phosphatidate <=> Diphosphate + CDP-diacylglycerol (R01799, EC 2.7.7.41). Catalysed by phosphatidate cytidylyltransferase: YC6258_02640.
